Aflatoxin biosynthesis in Rhodopseudomonas palustris (strain BisB18)
Subsystem of Path2Models BMID000000140581, a genome-scale metabolic model of Rhodopseudomonas palustris (strain BisB18). It holds 1 reaction and 4 genes.
The model assigns no subsystems; reactions are grouped by the KEGG pathway of their KEGG reaction, so a group may be only a fragment of its pathway. Arrows are two-way because the pipeline did not curate directions.

reaction | equation | compartment | EC | gene rule | PMID
MNXR358_i: Acetyl-CoA:carbon-dioxide ligase (ADP-forming) | H(+) + malonyl-CoA(5-) + ADP + phosphate ⇌ acetyl-CoA(4-) + ATP + bicarbonate | intracellular | 6.4.1.2 | RPC_0390 or RPC_0528 or RPC_2868 or RPC_2869 | -